One subsystem of Path2Models BMID000000141394, a genome-scale metabolic model of Yersinia pestis CO92: 37 reactions and 49 genes.
The model assigns no subsystems; reactions are grouped by the KEGG pathway of their KEGG reaction, so a group may be only a fragment of its pathway. Arrows are two-way because the pipeline did not curate directions.

1. acetyl-CoA:phosphate acetyltransferase, EC 2.3.1.8
   CoA + acetyl phosphate(2-) ⇌ acetyl-CoA(4-) + phosphate  (intracellular)
   Genes: pta [YPO2567]

2. acetyl-CoA:enzyme N6-(dihydrolipoyl)lysine S-acetyltransferase, EC 2.3.1.12
   dihydrolipoylprotein + acetyl-CoA(4-) ⇌ CoA + [Dihydrolipoyllysine-residue acetyltransferase] S-acetyldihydrolipoyllysine  (intracellular)
   Genes: aceF [YPO3418] or lpdA [YPO3417] or aceE [YPO3419] or YPO_RS20720 [YPO3917]

3. R03270, EC 1.2.4.1
   H(+) + [Dihydrolipoyllysine-residue acetyltransferase] S-acetyldihydrolipoyllysine + Thiamine diphosphate ⇌ 2-Hydroxyethyl-ThPP + Enzyme N6-(lipoyl)lysine  (intracellular)
   Genes: aceE [YPO3419] or lpdA [YPO3417] or aceF [YPO3418] or YPO_RS20720 [YPO3917]

4. pyruvate:thiamin diphosphate acetaldehydetransferase (decarboxylating), EC 1.2.4.1, 2.2.1.6, 4.1.1.1
   H(+) + H(+) + pyruvate + Thiamine diphosphate ⇌ CO(2) + 2-Hydroxyethyl-ThPP  (intracellular)
   Genes: aceE [YPO3419] or ilvI [YPO0539] or ilvN [YPO0540] or ilvB [YPO2293] or ilvN [YPO2294] or ilvM [YPO3900] or ilvG [YPO3901] or lpdA [YPO3417] or aceF [YPO3418] or YPO_RS20720 [YPO3917]

5. ATP:oxaloacetate carboxy-lyase (transphosphorylating;phosphoenolpyruvate-forming), EC 4.1.1.49
   CO(2) + ADP + phosphoenolpyruvate ⇌ ATP + oxaloacetate  (intracellular)
   Genes: pckA [YPO0138] or ppc [YPO3929]

6. (S)-malate:NAD+ oxidoreductase, EC 1.1.1.299, 1.1.1.37, 1.1.1.38
   H(+) + NADH(2-) + oxaloacetate ⇌ NAD(+) + (S)-malate  (intracellular)
   Genes: mdh [YPO3516]

7. (S)-malate hydro-lyase (fumarate-forming), EC 4.2.1.2
   H2O + fumarate(2-) ⇌ (S)-malate  (intracellular)
   Genes: fumC [YPO2264] or fumA [YPO3335]

8. (S)-malate:NAD+ oxidoreductase (decarboxylating), EC 1.1.1.38, 1.1.1.39, 1.1.1.40, 4.1.1.3
   NAD(+) + (S)-malate ⇌ NADH(2-) + CO(2) + pyruvate  (intracellular)
   Genes: YPO_RS08535 [YPO1511] or maeB [YPO3034]

9. phosphate:oxaloacetate carboxy-lyase (adding phosphate;phosphoenolpyruvate-forming), EC 4.1.1.31
   H(+) + oxaloacetate + phosphate ⇌ CO(2) + H2O + phosphoenolpyruvate  (intracellular)
   Genes: ppc [YPO3929] or pckA [YPO0138]

10. (S)-Malate:NADP+ oxidoreductase(oxaloacetate-decarboxylating), EC 1.1.1.38, 1.1.1.39, 1.1.1.40, 4.1.1.3
   CO(2) + pyruvate + NADPH ⇌ NADP(+) + (S)-malate  (intracellular)
   Genes: maeB [YPO3034]

11. acetyl-CoA:glyoxylate C-acetyltransferase (thioester-hydrolysing, carboxymethyl-forming), EC 2.3.3.9, 4.1.3.2
   H2O + acetyl-CoA(4-) + glyoxylate ⇌ H(+) + CoA + (S)-malate  (intracellular)
   Genes: aceB [YPO3726]

12. (S)-Lactate:oxaloacetate oxidoreductase, EC 1.1.99.7
   pyruvate + (S)-malate ⇌ (S)-lactate + oxaloacetate  (intracellular)
   Genes: lldD [YPO1569]

13. (S)-Lactate:ferricytochrome-c 2-oxidoreductase, EC 1.1.2.3
   2 H(+) + pyruvate + 2 ferrocytochrome c ⇌ (S)-lactate + 2 ferricytochrome c  (intracellular)
   Genes: lldD [YPO1569]

14. (S)-Lactate:NAD+ oxidoreductase, EC 1.1.1.27
   H(+) + NADH(2-) + pyruvate ⇌ (S)-lactate + NAD(+)  (intracellular)
   Genes: lldD [YPO1569]

15. enzyme N6-(dihydrolipoyl)lysine:NAD+ oxidoreductase, EC 1.8.1.4
   H(+) + NADH(2-) + Enzyme N6-(lipoyl)lysine ⇌ dihydrolipoylprotein + NAD(+)  (intracellular)
   Genes: lpdA [YPO3417] or YPO_RS20720 [YPO3917] or sucA [YPO1113] or odhB [YPO1114] or aceF [YPO3418] or aceE [YPO3419]

16. acetaldehyde:NAD+ oxidoreductase (CoA-acetylating), EC 1.2.1.10
   H(+) + NADH(2-) + acetyl-CoA(4-) ⇌ CoA + acetaldehyde + NAD(+)  (intracellular)
   Genes: adhE [YPO2180]

17. (R)-Lactate:NAD+ oxidoreductase, EC 1.1.1.28
   H(+) + NADH(2-) + pyruvate ⇌ (R)-lactate + NAD(+)  (intracellular)
   Genes: dld [YPO1177] or YPO_RS12640 [YPO2329]

18. (R)-S-Lactoylglutathione hydrolase, EC 3.1.2.6
   H(+) + (R)-lactate + glutathione ⇌ (R)-S-lactoylglutathionate(1-) + H2O  (intracellular)
   Genes: gloB [YPO1079]

19. (R)-S-Lactoylglutathione methylglyoxal-lyase (isomerizing), EC 4.4.1.5
   methylglyoxal + glutathione ⇌ (R)-S-lactoylglutathionate(1-)  (intracellular)
   Genes: gloA [YPO2381]

20. GTP:oxaloacetate carboxy-lyase (adding GTP;phosphoenolpyruvate-forming), EC 4.1.1.32
   H(+) + oxaloacetate + GTP ⇌ CO(2) + GDP(2-) + phosphoenolpyruvate  (intracellular)
   Genes: pckA [YPO0138] or ppc [YPO3929]

21. pyruvate:ubiquinone oxidoreductase, EC 1.2.5.1
   H2O + pyruvate + Ubiquinone ⇌ CO(2) + acetate + Ubiquinol  (intracellular)
   Genes: poxB [YPO1358]

22. ATP:acetate phosphotransferase, EC 2.7.2.1, 2.7.2.15
   acetyl phosphate(2-) + ADP ⇌ acetate + ATP  (intracellular)
   Genes: ackA [YPO2566]

23. ATP:acetate adenylyltransferase, EC 6.2.1.1
   H(+) + acetate + ATP ⇌ diphosphate(3-) + acetyl AMP  (intracellular)
   Genes: acs [YPO0253]

24. acetyl adenylate:CoA acetyltransferase, EC 6.2.1.1
   H(+) + AMP + acetyl-CoA(4-) ⇌ CoA + acetyl AMP  (intracellular)
   Genes: acs [YPO0253]

25. diphosphate:acetate phosphotransferase, EC 2.7.2.12
   acetyl phosphate(2-) + phosphate ⇌ diphosphate(3-) + acetate  (intracellular)
   Genes: ackA [YPO2566]

26. Acetyl phosphate phosphohydrolase, EC 3.6.1.7
   H2O + acetyl phosphate(2-) ⇌ H(+) + acetate + phosphate  (intracellular)
   Genes: yccX [YPO1446]

27. Acetate:CoA ligase (ADP-forming), EC 6.2.1.13
   CoA + acetate + ATP ⇌ acetyl-CoA(4-) + ADP + phosphate  (intracellular)
   Genes: acs [YPO0253]

28. acetyl-CoA:3-methyl-2-oxobutanoate C-acetyltransferase (thioester-hydrolysing, carboxymethyl-forming), EC 2.3.3.13, 4.1.3.12
   H2O + acetyl-CoA(4-) + 3-methyl-2-oxobutanoate ⇌ H(+) + CoA + (2S)-2-isopropylmalate(2-)  (intracellular)
   Genes: leuA [YPO0533]

29. Acetyl-CoA:formate C-acetyltransferase, EC 1.97.1.4, 2.3.1.54
   CoA + pyruvate ⇌ acetyl-CoA(4-) + formate  (intracellular)
   Genes: pflB [YPO1383] or lpdA [YPO3417] or aceF [YPO3418] or aceE [YPO3419] or YPO_RS20720 [YPO3917]

30. Acetyl-CoA:carbon-dioxide ligase (ADP-forming), EC 6.4.1.2
   H(+) + malonyl-CoA(5-) + ADP + phosphate ⇌ acetyl-CoA(4-) + ATP + bicarbonate  (intracellular)
   Genes: accA [YPO1060] or accD [YPO2768] or accC [YPO3658] or accB [YPO3659]

31. pyruvate:ferredoxin 2-oxidoreductase (CoA-acetylating), EC 1.2.7.-, 1.2.7.1
   H(+) + CO(2) + reduced ferredoxin + acetyl-CoA(4-) ⇌ CoA + oxidized ferredoxin + pyruvate  (intracellular)
   Genes: pflB [YPO1383] or lpdA [YPO3417] or aceF [YPO3418] or aceE [YPO3419] or YPO_RS20720 [YPO3917] or nifJ [YPO2334]

32. ATP:pyruvate 2-O-phosphotransferase, EC 2.7.1.40
   pyruvate + ATP ⇌ H(+) + ADP + phosphoenolpyruvate  (intracellular)
   Genes: pyk [YPO2064] or pykF [YPO2393] or ndk [YPO2883] or ppsA [YPO2409]

33. ATP:pyruvate,water phosphotransferase, EC 2.7.9.2
   H2O + pyruvate + ATP ⇌ 2 H(+) + AMP + phosphoenolpyruvate + phosphate  (intracellular)
   Genes: ppsA [YPO2409] or pyk [YPO2064] or pykF [YPO2393]

34. NTP:pyruvate O2-phosphotransferase, EC 2.7.1.40
   pyruvate + ribonucleoside triphosphate ⇌ ribonucleoside diphosphate + phosphoenolpyruvate  (intracellular)
   Genes: pyk [YPO2064] or pykF [YPO2393] or ppsA [YPO2409]

35. ITP:oxaloacetate carboxy-lyase (adding ITP; phosphoenolpyruvate-forming), EC 4.1.1.32, 4.1.1.49
   H(+) + CO(2) + phosphoenolpyruvate + IDP ⇌ ITP(3-) + oxaloacetate  (intracellular)
   Genes: pckA [YPO0138] or ppc [YPO3929]

36. (S)-malate:NADP+ oxidoreductase, EC 1.1.1.299, 1.1.1.82
   H(+) + oxaloacetate + NADPH ⇌ NADP(+) + (S)-malate  (intracellular)
   Genes: mdh [YPO3516]

37. Succinate:ubiquinone oxidoreductase, EC 1.3.5.1
   succinate(2-) + Ubiquinone ⇌ Ubiquinol + fumarate(2-)  (intracellular)
   Genes: frdD [YPO0357] or frdC [YPO0358] or YPO_RS02795 [YPO0359] or frdA [YPO0360] or sdhC [YPO1109] or sdhD [YPO1110] or sdhA [YPO1111] or YPO_RS06545 [YPO1112]

Genes: aceE, ilvI, ilvN, ilvB, ilvM, ilvG, lpdA, aceF, YPO_RS20720, pyk, pykF, ndk, ppsA, sucA, odhB, pckA, ppc, fumC, fumA, mdh, leuA, adhE, pta, ackA, gloA, dld, YPO_RS12640, gloB, YPO_RS08535, maeB, pflB, aceB, lldD, poxB, acs, accA, accD, accC, accB, yccX, nifJ, frdD, frdC, YPO_RS02795, frdA, sdhC, sdhD, sdhA, YPO_RS06545

Subsystem: Pyruvate metabolism